One subsystem of Model Exported from COBRA Toolbox (bossben/Virginia-iGEM-2019), a genome-scale metabolic model of Escherichia coli str. K-12 substr. MG1655: 220 reactions and 184 genes (part 1 of 2).

- H+ + NADPH + Oxidized glutathione <=> 2 Reduced glutathione + NADP+ in the cytoplasm. Glutathione oxidoreductase (EC 1.8.1.7), encoded by gor.
- Reduced glutathione + Formaldehyde <=> Hydroxymethylglutathione in the cytoplasm. Formaldehyde glutathione ligase (spontaneous) (EC 4.4.1.22), spontaneous (no gene).
- NAD+ + Hydroxymethylglutathione <=> H+ + S-Formylglutathione + NADH in the cytoplasm. Formaldehyde dehydrogenase (EC 1.1.1, 1.1.1.284), encoded by frmA.
- H2O + S-Formylglutathione => H+ + Reduced glutathione + Formate in the cytoplasm. S-Formylglutathione hydralase (EC 3.1.2.12), encoded by yeiG or frmB.
- D-Ribulose 5-phosphate => H+ + 3,4-dihydroxy-2-butanone 4-phosphate + Formate in the cytoplasm. 3,4-Dihydroxy-2-butanone-4-phosphate synthase (EC 4.1.99.12), encoded by ribB.
- 4-(1-D-Ribitylamino)-5-aminouracil + 3,4-dihydroxy-2-butanone 4-phosphate => 6,7-Dimethyl-8-(1-D-ribityl)lumazine + Phosphate + 2 H2O in the cytoplasm. Riboflavin synthase (EC 2.5.1.78, 2.5.1.9), encoded by ribE.
- 2 6,7-Dimethyl-8-(1-D-ribityl)lumazine => 4-(1-D-Ribitylamino)-5-aminouracil + Riboflavin in the cytoplasm. Riboflavin synthase (EC 2.5.1.9), encoded by ribC.
- ATP + Riboflavin => H+ + ADP + FMN in the cytoplasm. Riboflavin kinase (EC 2.7.1.26), encoded by ribF.
- H2O + FMN => Phosphate + Riboflavin in the cytoplasm. Acid phosphatase (FMN) (EC 3.1.3.102, 3.1.3.2), encoded by yigB or cof or ybjI.
- H+ + Riboflavin + NADPH => NADP+ + Reduced riboflavin in the cytoplasm. Flavin reductase (EC 1.5.1.30, 1.5.1.41), encoded by fre or (cysJ and cysI).
- H+ + Riboflavin + NADH => NAD+ + Reduced riboflavin in the cytoplasm. Flavin reductase (NAD) (EC 1.5.1.36, 1.5.1.41), encoded by fre.
- H+ + ATP + FMN => Diphosphate + FAD in the cytoplasm. FMN adenylyltransferase (EC 2.7.7.2), encoded by ribF.
- H+ + FMN + NADPH => NADP+ + Reduced FMN in the cytoplasm. FMN reductase (EC 1.5.1.-, 1.5.1.38, 1.5.1.39), encoded by fre or ssuE or (cysJ and cysI).
- H+ + FMN + NADH => NAD+ + Reduced FMN in the cytoplasm. FMN reductase (EC 1.5.1.-, 1.5.1.36, 1.5.1.39), encoded by ssuE or fre.
- NAD+ + H2O => 2 H+ + NMN + AMP in the cytoplasm. NAD diphosphatase (EC 3.6.1.22, 3.6.1.9), encoded by nudC or ligA.
- H+ + ATP + NMN => NAD+ + Diphosphate in the cytoplasm. Nicotinamide-nucleotide adenylyltransferase (EC 2.7.7.1, 2.7.7.18), encoded by nadR or nadD.
- H2O + NMN => Ammonium + Nicotinate D-ribonucleotide in the cytoplasm. Nicotinamide-nucleotide amidase (EC 3.5.1.42), encoded by pncC.
- 5,6-Dimethylbenzimidazole + Nicotinate D-ribonucleotide => H+ + N1-(5-Phospho-alpha-D-ribosyl)-5,6-dimethylbenzimidazole + Nicotinate in the cytoplasm. Nicotinate-nucleotide dimethylbenzimidazole phosphoribosyltransferase (EC 2.4.2.21), encoded by cobT.
- N1-(5-Phospho-alpha-D-ribosyl)-5,6-dimethylbenzimidazole + H2O => Phosphate + N1-(alpha-D-ribosyl)-5,6-dimethylbenzimidazole in the cytoplasm. Alpha-ribazole 5-phosphate phosphatase (EC 3.1.3.73), encoded by cobC.
- Adenosine-GDP-cobinamide + N1-(alpha-D-ribosyl)-5,6-dimethylbenzimidazole => H+ + Adenosylcobalamin + GMP in the cytoplasm. Adenosylcobalamin 5'-phosphate synthase (EC 2.7.8.26), encoded by cobS.
- H+ + Cob(I)alamin + ATP <=> Adenosylcobalamin + Inorganic triphosphate in the cytoplasm. Cob(I)alamin adenosyltransferase (EC 2.5.1.17), encoded by btuR.
- H+ + ATP + Cobinamide <=> Inorganic triphosphate + Adenosyl cobinamide in the cytoplasm. Cobinamide adenyltransferase (EC 2.5.1.17), encoded by btuR.
- ATP + Adenosyl cobinamide => H+ + ADP + Adenosyl cobinamide phosphate in the cytoplasm. Adenosyl cobinamide kinase (EC 2.7.1.156), encoded by cobU.
- H+ + GTP + Adenosyl cobinamide phosphate => Adenosine-GDP-cobinamide + Diphosphate in the cytoplasm. Adenosyl cobinamide phosphate guanyltransferase (EC 2.7.7.62), encoded by cobU.
- ATP + H2O + 5-Phospho-alpha-D-ribose 1-diphosphate + Nicotinate => ADP + Phosphate + Diphosphate + Nicotinate D-ribonucleotide in the cytoplasm. Nicotinic acid mononucleotide pyrophosphorylase (EC 6.3.4.21), encoded by pncB.
- H2O + NMN => H+ + Alpha-D-Ribose 5-phosphate + Nicotinamide in the cytoplasm. NMN nucleosidase (EC 3.2.2.14), no gene assigned.
- Nicotinamide + H2O => Ammonium + Nicotinate in the cytoplasm. Nicotinamidase (EC 3.5.1.19), encoded by pncA.
- ATP + 4-Amino-5-hydroxymethyl-2-methylpyrimidine => H+ + ADP + 4-Amino-2-methyl-5-phosphomethylpyrimidine in the cytoplasm. Hydroxymethylpyrimidine kinase (ATP) (EC 2.7.1.49), encoded by thiD or pdxK.
- 4-Amino-2-methyl-5-phosphomethylpyrimidine + ATP => ADP + 2-Methyl-4-amino-5-hydroxymethylpyrimidine diphosphate in the cytoplasm. Phosphomethylpyrimidine kinase (EC 2.7.4.7), encoded by thiD.
- H+ + 2-Methyl-4-amino-5-hydroxymethylpyrimidine diphosphate + 4-Methyl-5-(2-phosphoethyl)-thiazole => Diphosphate + Thiamin monophosphate in the cytoplasm. Thiamine-phosphate diphosphorylase (EC 2.5.1.3), encoded by thiE.
- ATP + Thiamin monophosphate => Thiamine diphosphate + ADP in the cytoplasm. Thiamine-phosphate kinase (EC 2.7.4.16), encoded by thiL.
- Thiamine diphosphate + H2O => H+ + Phosphate + Thiamin monophosphate in the cytoplasm. Thiamin pyrophosphatase (EC 3.6.1, 3.6.1.-, 3.6.1.15), encoded by nudJ.
- H+ + Thiamine diphosphate + ADP => Phosphate + Adenosine thiamine triphosphate in the cytoplasm. ThDP adenylyl transferase (EC 2.7.7), no gene assigned.
- H2O + 2-Methyl-4-amino-5-hydroxymethylpyrimidine diphosphate => H+ + 4-Amino-2-methyl-5-phosphomethylpyrimidine + Phosphate in the cytoplasm. 2-Methyl-4-amino-5-hydroxymethylpyrimidine diphosphatase, encoded by cof or nudJ.
- H+ + L-Glutamyl-tRNA(Glu) + NADPH => L-Glutamate 1-semialdehyde + NADP+ + TRNA (Glu) in the cytoplasm. Glutamyl-tRNA reductase (EC 1.2.1.70), encoded by hemA.
- L-Glutamate 1-semialdehyde <=> 5-Amino-4-oxopentanoate in the cytoplasm. Glutamate-1-semialdehyde aminotransferase (EC 5.4.3.8), encoded by hemL.
- 2 5-Amino-4-oxopentanoate => H+ + 2 H2O + Porphobilinogen in the cytoplasm. Porphobilinogen synthase (EC 4.2.1.24), encoded by hemB.
- H2O + 4 Porphobilinogen => 4 Ammonium + Hydroxymethylbilane in the cytoplasm. Hydroxymethylbilane synthase (EC 2.5.1.61, 4.3.1.8), encoded by hemC.
- Hydroxymethylbilane => Uroporphyrinogen III + H2O in the cytoplasm. Uroporphyrinogen-III synthase (EC 4.2.1.75), encoded by hemD.
- 4 H+ + Uroporphyrinogen III => Coproporphyrinogen III + 4 CO2 in the cytoplasm. Uroporphyrinogen decarboxylase (uroporphyrinogen III) (EC 4.1.1.37), encoded by hemE.
- 2 H+ + O2 + Coproporphyrinogen III => 2 H2O + Protoporphyrinogen IX + 2 CO2 in the cytoplasm. Coproporphyrinogen oxidase (O2 required) (EC 1.3.3.3), encoded by hemF.
- 1.5 O2 + Protoporphyrinogen IX => Protoporphyrin + 3 H2O in the cytoplasm. Protoporphyrinogen oxidase (aerobic) (EC 1.3.3.4), encoded by hemG.
- Protoporphyrin + Fe2+ => 2 H+ + Protoheme in the cytoplasm. Ferrochelatase (EC 4.99.1.1), encoded by hemH or yfeX or efeB.
- Farnesyl diphosphate + H2O + Protoheme => Diphosphate + Heme O in the cytoplasm. Heme O synthase (EC 2.5.1.-), encoded by cyoE.
- 3 Fumarate + Protoporphyrinogen IX => Protoporphyrin + 3 Succinate in the cytoplasm. Protoporphyrinogen oxidase (anaerobic) (EC 1.3.3.4), encoded by hemG.
- 2 S-Adenosyl-L-methionine + Coproporphyrinogen III => 2 L-Methionine + 2 5'-Deoxyadenosine + Protoporphyrinogen IX + 2 CO2 in the cytoplasm. Oxygen Independent coproporphyrinogen-III oxidase (EC 1.3.98.3, 1.3.99.22), encoded by hemN.
- 5'-Deoxyadenosine + H2O => 5'-deoxyribose + Adenine in the cytoplasm. 5'-deoxyadenosine nuclosidase, encoded by mtn.
- 2 S-Adenosyl-L-methionine + Uroporphyrinogen III => H+ + Dihydrosirohydrochlorin + 2 S-Adenosyl-L-homocysteine in the cytoplasm. Uroporphyrinogen methyltransferase (EC 2.1.1.107), encoded by cysG.
- NAD+ + Dihydrosirohydrochlorin => H+ + Sirohydrochlorin + NADH in the cytoplasm. Sirohydrochlorin dehydrogenase (NAD) (EC 1.3.1.76), encoded by cysG.
- Fe2+ + Sirohydrochlorin => 3 H+ + Siroheme in the cytoplasm. Sirohydrochlorin ferrochelatase (EC 4.99.1.4), encoded by cysG.
- Chorismate => Isochorismate in the cytoplasm. Isochorismate synthase (EC 5.4.4.2), encoded by entC.
- Chorismate <=> Isochorismate in the cytoplasm. Isochorismate synthase (EC 5.4.4.2), encoded by menF.
- Isochorismate + H2O => Pyruvate + 2,3-Dihydro-2,3-dihydroxybenzoate in the cytoplasm. Isochorismatase (EC 3.3.2.1), encoded by entB.
- NAD+ + 2,3-Dihydro-2,3-dihydroxybenzoate <=> H+ + 2,3-Dihydroxybenzoate + NADH in the cytoplasm. 2,3-dihydro-2,3-dihydroxybenzoate dehydrogenase (EC 1.3.1.28), encoded by entA.
- H+ + ATP + 2,3-Dihydroxybenzoate => (2,3-Dihydroxybenzoyl)adenylate + Diphosphate in the cytoplasm. 2,3-dihydroxybenzoate adenylate synthase (EC 2.7.7.58), encoded by entE.
- 3 (2,3-Dihydroxybenzoyl)adenylate + 3 L-seryl-AMP => 9 H+ + 6 AMP + Enterochelin in the cytoplasm. Enterochelin synthase, encoded by entD.
- H+ + Glyceraldehyde 3-phosphate + Pyruvate => 1-deoxy-D-xylulose 5-phosphate + CO2 in the cytoplasm. 1-deoxy-D-xylulose 5-phosphate synthase (EC 2.2.1.7), encoded by dxs.
- H+ + 1-deoxy-D-xylulose 5-phosphate + NADPH => 2-C-methyl-D-erythritol 4-phosphate + NADP+ in the cytoplasm. 1-deoxy-D-xylulose reductoisomerase (EC 1.1.1.267), encoded by dxr.
- H+ + CTP + 2-C-methyl-D-erythritol 4-phosphate => 4-(cytidine 5'-diphospho)-2-C-methyl-D-erythritol + Diphosphate in the cytoplasm. 2-C-methyl-D-erythritol 4-phosphate cytidylyltransferase (EC 2.7.7.60), encoded by ispD.
- 4-(cytidine 5'-diphospho)-2-C-methyl-D-erythritol + ATP => H+ + 2-phospho-4-(cytidine 5'-diphospho)-2-C-methyl-D-erythritol + ADP in the cytoplasm. 4-(cytidine 5'-diphospho)-2-C-methyl-D-erythritol kinase (EC 2.7.1.148), encoded by ispE.
- 2-phospho-4-(cytidine 5'-diphospho)-2-C-methyl-D-erythritol => 2-C-methyl-D-erythritol 2,4-cyclodiphosphate + CMP in the cytoplasm. 2-C-methyl-D-erythritol 2,4-cyclodiphosphate synthase (EC 4.6.1.12), encoded by ispF.
- H+ + 2 Flavodoxin reduced + 2-C-methyl-D-erythritol 2,4-cyclodiphosphate => H2O + 2 Flavodoxin semi oxidized + 1-hydroxy-2-methyl-2-(E)-butenyl 4-diphosphate in the cytoplasm. 2C-methyl-D-erythritol 2,4 cyclodiphosphate dehydratase, encoded by (ispG and fldB) or (ispG and fldA).
- H+ + 1-hydroxy-2-methyl-2-(E)-butenyl 4-diphosphate + NADH => NAD+ + H2O + Dimethylallyl diphosphate in the cytoplasm. 1-hydroxy-2-methyl-2-(E)-butenyl 4-diphosphate reductase (dmpp) (EC 1.17.1.2), encoded by ispH.
- Isopentenyl diphosphate + Dimethylallyl diphosphate => Geranyl diphosphate + Diphosphate in the cytoplasm. Dimethylallyltranstransferase (EC 2.5.1.1), encoded by ispA.
- Geranyl diphosphate + Isopentenyl diphosphate => Diphosphate + Farnesyl diphosphate in the cytoplasm. Geranyltranstransferase (EC 2.5.1.10), encoded by ispA.
- Farnesyl diphosphate + 8 Isopentenyl diphosphate => 8 Diphosphate + Undecaprenyl diphosphate in the cytoplasm. Undecaprenyl diphosphate synthase (EC 2.5.1, 2.5.1.31, 2.5.1.), encoded by ispU.
- Farnesyl diphosphate + 5 Isopentenyl diphosphate => All-trans-Octaprenyl diphosphate + 5 Diphosphate in the cytoplasm. Octaprenyl pyrophosphate synthase (EC 2.5.1.90), encoded by ispB.
- 4-Hydroxybenzoate + All-trans-Octaprenyl diphosphate => Diphosphate + 3-Octaprenyl-4-hydroxybenzoate in the cytoplasm. Hydroxybenzoate octaprenyltransferase (EC 2.5.1.39), encoded by ubiA.
- H+ + 3-Octaprenyl-4-hydroxybenzoate => 2-Octaprenylphenol + CO2 in the cytoplasm. Octaprenyl-hydroxybenzoate decarboxylase (EC 4.1.1.98), encoded by ubiD.
- NAD+ + 2 ATP + 2-Octaprenylphenol + 3 H2O => 3 H+ + 2 ADP + 2 Phosphate + 2-Octaprenyl-6-hydroxyphenol + NADH in the cytoplasm. 2-Octaprenylphenol hydroxylase (anaerobic), no gene assigned.
- S-Adenosyl-L-methionine + 2-Octaprenyl-6-hydroxyphenol => H+ + S-Adenosyl-L-homocysteine + 2-Octaprenyl-6-methoxyphenol in the cytoplasm. 2-octaprenyl-6-hydroxyphenol methylase (EC 2.1.1.222), encoded by ubiG.
- H+ + O2 + 2-Octaprenyl-6-methoxyphenol + NADPH => NADP+ + H2O + 2-Octaprenyl-6-methoxy-1,4-benzoquinol in the cytoplasm. 2-octaprenyl-6-methoxyphenol hydroxylase (NADPH), encoded by ubiH.
- S-Adenosyl-L-methionine + 2-Octaprenyl-6-methoxy-1,4-benzoquinol => H+ + S-Adenosyl-L-homocysteine + 2-Octaprenyl-3-methyl-6-methoxy- 1,4-benzoquinol in the cytoplasm. 2-Octaprenyl-6-methoxy-benzoquinol methylase (EC 2.1.1.201), encoded by ubiE.
- NAD+ + 2 ATP + 3 H2O + 2-Octaprenyl-3-methyl-6-methoxy- 1,4-benzoquinol => 3 H+ + 2 ADP + 2 Phosphate + 2-Octaprenyl-3-methyl-5-hydroxy-6-methoxy-1,4-benzoquinol + NADH in the cytoplasm. 2-Octaprenyl-3-methyl-6-methoxy-1,4-benzoquinol hydroxylase (anaerobic), no gene assigned.
- S-Adenosyl-L-methionine + 2-Octaprenyl-3-methyl-5-hydroxy-6-methoxy-1,4-benzoquinol => H+ + Ubiquinol-8 + S-Adenosyl-L-homocysteine in the cytoplasm. 3-Dimethylubiquinonol 3-methyltransferase (EC 2.1.1.64), encoded by ubiG.
- H+ + O2 + NADPH + 2-Octaprenyl-3-methyl-6-methoxy- 1,4-benzoquinol => NADP+ + 2-Octaprenyl-3-methyl-5-hydroxy-6-methoxy-1,4-benzoquinol + H2O in the cytoplasm. 2-Octaprenyl-3-methyl-6-methoxy-1,4-benzoquinol hydroxylase (NADPHl), encoded by ubiF.
- H+ + O2 + 2-Octaprenylphenol + NADPH => NADP+ + H2O + 2-Octaprenyl-6-hydroxyphenol in the cytoplasm. 2-Octaprenylphenol hydroxylase (NADPH), encoded by ubiI.
- H+ + 1,4-Dihydroxy-2-naphthoate + All-trans-Octaprenyl diphosphate => Diphosphate + 2-Demethylmenaquinol 8 + CO2 in the cytoplasm. 1,4-dihydroxy-2-naphthoate octaprenyltransferase (EC 2.5.1.74), encoded by menA.
- S-Adenosyl-L-methionine + 2-Demethylmenaquinol 8 => H+ + S-Adenosyl-L-homocysteine + Menaquinol 8 in the cytoplasm. S-adenosylmethione:2-demthylmenaquinole methyltransferase (menaquinone 8) (EC 2.1.1.163), encoded by ubiE.
- Isopentenyl diphosphate <=> Dimethylallyl diphosphate in the cytoplasm. Isopentenyl-diphosphate D-isomerase (EC 5.3.3.2), encoded by idi.
- H+ + 1-hydroxy-2-methyl-2-(E)-butenyl 4-diphosphate + NADH => NAD+ + H2O + Isopentenyl diphosphate in the cytoplasm. 1-hydroxy-2-methyl-2-(E)-butenyl 4-diphosphate reductase (ipdp) (EC 1.17.1.2), encoded by ispH.
- NAD+ + O-Phospho-4-hydroxy-L-threonine + 1-deoxy-D-xylulose 5-phosphate => H+ + Phosphate + Pyridoxine 5'-phosphate + 2 H2O + NADH + CO2 in the cytoplasm. Pyridoxine 5'-phosphate synthase, encoded by pdxJ and pdxA.
- Pyridoxine 5'-phosphate + H2O => Pyridoxine + Phosphate in the cytoplasm. Pyridoxine 5-phosphate phosphatase (EC 3.1.3.74), encoded by ybhA.
- Pyridoxine + ATP => H+ + ADP + Pyridoxine 5'-phosphate in the cytoplasm. Pyridoxine kinase (EC 2.7.1.35), encoded by pdxK.
- O2 + Pyridoxine 5'-phosphate => Pyridoxal 5'-phosphate + Hydrogen peroxide in the cytoplasm. Pyridoxine 5'-phosphate oxidase (EC 1.4.3.5), encoded by pdxH.
- Pyridoxal 5'-phosphate + D-Alanine => Pyridoxamine 5'-phosphate + Pyruvate in the cytoplasm. D-alanine transaminase, encoded by glyA or ltaE.
- O2 + Pyridoxamine 5'-phosphate + H2O => Pyridoxal 5'-phosphate + Ammonium + Hydrogen peroxide in the cytoplasm. Pyridoxamine 5'-phosphate oxidase (EC 1.4.3.5), encoded by pdxH.
- Pyridoxal 5'-phosphate + L-Alanine => Pyridoxamine 5'-phosphate + Pyruvate in the cytoplasm. Alanine transaminase, encoded by ltaE or glyA.
- Pyridoxamine 5'-phosphate + H2O => Pyridoxamine + Phosphate in the cytoplasm. Hypothetical enyme (EC 3.1.3.74), no gene assigned.
- Pyridoxamine + ATP => H+ + ADP + Pyridoxamine 5'-phosphate in the cytoplasm. Pyridoxamine kinase (EC 2.7.1.35), encoded by pdxK.
- Pyridoxal 5'-phosphate + H2O => Phosphate + Pyridoxal in the cytoplasm. Pyridoxal 5-phosphate phosphatase (EC 3.1.3.74), encoded by cof or yigL or ybhA or umpH.
- ATP + Pyridoxal => H+ + Pyridoxal 5'-phosphate + ADP in the cytoplasm. Pyridoxal kinase (EC 2.7.1.35), encoded by pdxK or pdxY.
- NAD+ + Pyridoxine 5'-phosphate => H+ + Pyridoxal 5'-phosphate + NADH in the cytoplasm. Pyridoxine 5'-phosphate oxidase (anaerboic, no gene assigned.
- H+ + IscS with bound sulfur + ATP + 1-deoxy-D-xylulose 5-phosphate + Dehydroglycine + NADPH => Diphosphate + NADP+ + 2 H2O + 4-Methyl-5-(2-phosphoethyl)-thiazole + IscS sulfur acceptor protein + AMP + CO2 in the cytoplasm. Thiazole phosphate synthesis, encoded by thiI and thiH and iscS and thiF and thiS.
- L-Cysteine + IscS sulfur acceptor protein => IscS with bound sulfur + L-Alanine in the cytoplasm. ISC Cysteine desulfuration, encoded by iscS.
- Pimeloyl-[acyl-carrier protein] + L-Alanine => 8-Amino-7-oxononanoate + CO2 + Acyl carrier protein in the cytoplasm. 8-amino-7-oxononanoate synthase (EC 2.3.1.47), encoded by bioF.
- S-Adenosyl-L-methionine + 8-Amino-7-oxononanoate <=> 7,8-Diaminononanoate + S-Adenosyl-4-methylthio-2-oxobutanoate in the cytoplasm. Adenosylmethionine-8-amino-7-oxononanoate transaminase (EC 2.6.1.62), encoded by bioA.
- ATP + 7,8-Diaminononanoate + CO2 => 3 H+ + ADP + Phosphate + Dethiobiotin in the cytoplasm. Dethiobiotin synthase (EC 6.3.3.3), encoded by bioD.
- S-Adenosyl-L-methionine + [2Fe-2S] iron-sulfur cluster + Dethiobiotin => H+ + L-Methionine + 5'-Deoxyadenosine + [2Fe-1S] desulfurated iron-sulfur cluster + Biotin in the cytoplasm. Biotin synthase, encoded by bioB.
- IscS with bound sulfur + [2Fe-1S] desulfurated iron-sulfur cluster + IscU scaffold protein => 4 H+ + IscU with bound [2Fe-2S] cluster + IscS sulfur acceptor protein in the cytoplasm. ISC [2Fe-2S] regeneration, encoded by iscU and iscS.
- 4 H+ + IscU with bound [2Fe-2S] cluster => [2Fe-2S] iron-sulfur cluster + IscU scaffold protein in the cytoplasm. ISC [2Fe-2S] Transfer, encoded by iscU and iscA.
- 2 IscS with bound sulfur + FADH2 + 2 Fe2+ + IscU scaffold protein => 6 H+ + IscU with bound [2Fe-2S] cluster + 2 IscS sulfur acceptor protein + FAD in the cytoplasm. ISC [2Fe-2S] Synthesis, encoded by iscS and iscU.
- 2 IscS with bound sulfur + IscU with bound [2Fe-2S] cluster + FADH2 + 2 Fe2+ => 6 H+ + IscU with two bound [2Fe-2S] clusters + 2 IscS sulfur acceptor protein + FAD in the cytoplasm. ISC [2Fe-2S] Synthesis II, encoded by iscS and iscU.
- 2 H+ + FADH2 + IscU with two bound [2Fe-2S] clusters => IscU with bound [4Fe-4S] cluster + FAD in the cytoplasm. ISC [4Fe-4S] Reduction, encoded by iscU.
- 4 H+ + IscU with bound [4Fe-4S] cluster => IscU scaffold protein + [4Fe-4S] iron-sulfur cluster in the cytoplasm. ISC [4Fe-4S] Transfer, encoded by iscU and iscA.
- 2 H+ + Hydrogen peroxide + 2 [4Fe-4S] iron-sulfur cluster => 2 Iron (Fe3+) + 2 H2O + 2 [3Fe-4S] damaged iron-sulfur cluster in the cytoplasm. Iron-sulfur cluster damage (peroxide, spontaneous), spontaneous (no gene).
- Fe2+ + [3Fe-4S] damaged iron-sulfur cluster => [4Fe-4S] iron-sulfur cluster in the cytoplasm. Iron-sulfur cluster repair, encoded by ytfE.
- 2 H+ + 2 Nitric oxide + 2 [4Fe-4S] iron-sulfur cluster => Nitrous oxide + 2 Iron (Fe3+) + H2O + 2 [3Fe-4S] damaged iron-sulfur cluster in the cytoplasm. Iron-sulfur cluster damage (nitrous oxide, spontaneous), spontaneous (no gene).
- FADH2 + 2 Iron (Fe3+) => 2 H+ + 2 Fe2+ + FAD in the cytoplasm. Fe(III) reduction, encoded by fre.
- SufBCD with bound [2Fe-2S] cluster + FADH2 + 2 SufSE with bound sulfur + ATP + 2 Fe2+ + H2O => 7 H+ + ADP + Phosphate + 2 SufSE sulfur acceptor complex + SufBCD with two bound [2Fe-2S] clusters + FAD in the cytoplasm. SUF [2Fe-2S] Synthesis II, encoded by sufS and sufB and sufD and sufC and sufE.

Subsystem: Cofactor and Prosthetic Group Biosynthesis